272633.4 (emmamglass/ProbioticsAndWomensHealth): Exchange and demand reactions
Organism: Malacoplasma penetrans HF-2
48 reactions.

Boundary reactions, extracellular, both ways: L-Proline; L-Glutamate; L-Threonine; Pyridoxol; L-Cysteine; Ca2+; K+; L-Leucine; L-Tryptophan; L-Histidine; PAN; Inosine; Mg; D-Fructose; Sulfate; Na+; Thiamin; Adenosine; Folate; L-Asparagine; Citrulline; Nicotinamide; BIOT; Deoxyadenosine; L-Alanine; Fe2+; 3-Oxalomalate; Co2+; Riboflavin; L-Tyrosine; L-Methionine; Cl-; Deoxycytidine; Mn2+; L-Phenylalanine; Phosphate; L-Valine; H2O; H+; L-Arginine; L-Aspartate; L-Glutamine; Glycine; L-Isoleucine; L-Lysine; L-Serine; D-Glucose.
Boundary reactions, cytosol, leaves the system: Biomass.